# Biosynthesis of cofactors - Mycobacterium kubicae (part 2 of 2)
KEGG pathway mku01240
Organism: Mycobacterium kubicae (Prokaryotes > Bacteria > Actinomycetota > Mycobacterium)
Derived from the reference map by orthology, which does not show that the pathway is active here.

Menaquinone biosynthesis, chorismate (+ polyprenyl-PP) => menaquinol (module M00116, partly present):
6) 2-Succinylbenzoyl-CoA => 1,4-Dihydroxy-2-naphthoyl-CoA. 2-Succinylbenzoyl-CoA <=> 1,4-Dihydroxy-2-naphthoyl-CoA + H2O (R07263, EC 4.1.3.36). Catalysed by naphthoate synthase: I2456_04555.
7) 1,4-Dihydroxy-2-naphthoyl-CoA => 1,4-Dihydroxy-2-naphthoate. 1,4-Dihydroxy-2-naphthoyl-CoA + H2O <=> 1,4-Dihydroxy-2-naphthoate + CoA (R07262, EC 3.1.2.28). Catalysed by 1,4-dihydroxy-2-naphthoyl-CoA hydrolase: I2456_13455.
8) 1,4-Dihydroxy-2-naphthoate + all-trans-Polyprenyl diphosphate => Demethylmenaquinol. all-trans-Polyprenyl diphosphate + 1,4-Dihydroxy-2-naphthoate <=> Demethylmenaquinol + Diphosphate + CO2 (R10757, EC 2.5.1.74). Catalysed by 1,4-dihydroxy-2-naphthoate polyprenyltransferase: I2456_04480.
9) Demethylmenaquinol => Menaquinol. Demethylmenaquinol + S-Adenosyl-L-methionine <=> Menaquinol + S-Adenosyl-L-homocysteine (R09736, EC 2.1.1.163). Catalysed by demethylmenaquinone methyltransferase / 2-methoxy-6-polyprenyl-1,4-benzoquinol methylase: I2456_04640.

Tetrahydrofolate biosynthesis, mediated by ribA and trpF, GTP => THF (module M00840, partly present):
1) GTP => 2,5-Diamino-6-(5-phospho-D-ribosylamino)pyrimidin-4(3H)-one. Reaction R00425 (I2456_10880), as in step 1 of module M00125.
2) 2,5-Diamino-6-(5-phospho-D-ribosylamino)pyrimidin-4(3H)-one => Dihydroneopterin phosphate. Reaction R11072. No gene is listed for this step.
3) Dihydroneopterin phosphate => 7,8-Dihydroneopterin. Reaction R04621. No gene is listed for this step.
4) 7,8-Dihydroneopterin => 6-(Hydroxymethyl)-7,8-dihydropterin. 7,8-Dihydroneopterin <=> Glycolaldehyde + 6-(Hydroxymethyl)-7,8-dihydropterin (R03504, EC 4.1.2.25). Catalysed by 7,8-dihydroneopterin aldolase/epimerase/oxygenase: folB (I2456_25920).
5) 6-(Hydroxymethyl)-7,8-dihydropterin => 6-Hydroxymethyl-7,8-dihydropterin diphosphate. ATP + 6-(Hydroxymethyl)-7,8-dihydropterin <=> AMP + 6-Hydroxymethyl-7,8-dihydropterin diphosphate (R03503, EC 2.7.6.3). Catalysed by 2-amino-4-hydroxy-6-hydroxymethyldihydropteridine diphosphokinase: folK (I2456_25915).
6) From the product of step 4: 6-(Hydroxymethyl)-7,8-dihydropterin => Dihydropteroate. 6-(Hydroxymethyl)-7,8-dihydropterin + 4-Aminobenzoate <=> Dihydropteroate + H2O (R03066, EC 2.5.1.15). Catalysed by dihydropteroate synthase: folP (I2456_19950), folP (I2456_25925).
7) From the product of step 5: 6-Hydroxymethyl-7,8-dihydropterin diphosphate => Dihydropteroate. 6-Hydroxymethyl-7,8-dihydropterin diphosphate + 4-Aminobenzoate <=> Diphosphate + Dihydropteroate (R03067, EC 2.5.1.15). Catalysed by dihydropteroate synthase: folP.
8) Dihydropteroate => Dihydrofolate. ATP + Dihydropteroate + L-Glutamate <=> ADP + Orthophosphate + Dihydrofolate (R02237, EC 6.3.2.12, 6.3.2.17). Catalysed by dihydrofolate synthase / folylpolyglutamate synthase: I2456_18230.
9) Dihydrofolate <=> Tetrahydrofolate. Tetrahydrofolate + NAD+ <=> Dihydrofolate + NADH + H+ (R00936, EC 1.5.1.3). Catalysed by dihydrofolate reductase: I2456_09645. Alternatively: Tetrahydrofolate + NADP+ <=> Dihydrofolate + NADPH + H+ (R00939, EC 1.5.1.3). Catalysed by dihydrofolate reductase: I2456_09645.

De novo pyrimidine biosynthesis, glutamine (+ PRPP) => UMP (module M00051, partly present):
1) L-Glutamine => Carbamoyl phosphate. 2 ATP + L-Glutamine + HCO3- + H2O <=> 2 ADP + Orthophosphate + L-Glutamate + Carbamoyl phosphate (R00575, EC 6.3.5.5). Catalysed by carbamoyl-phosphate synthase large subunit: carB (I2456_10760); carbamoyl-phosphate synthase small subunit: carA (I2456_10755).
2) Carbamoyl phosphate => N-Carbamoyl-L-aspartate. Carbamoyl phosphate + L-Aspartate <=> Orthophosphate + N-Carbamoyl-L-aspartate (R01397, EC 2.1.3.2). Catalysed by aspartate carbamoyltransferase catalytic subunit: I2456_10740, I2456_16775.
3) N-Carbamoyl-L-aspartate => (S)-Dihydroorotate. (S)-Dihydroorotate + H2O <=> N-Carbamoyl-L-aspartate (R01993, EC 3.5.2.3). Catalysed by dihydroorotase: I2456_10745.
4) (S)-Dihydroorotate => Orotate. (S)-Dihydroorotate + Quinone <=> Orotate + Hydroquinone (R01868, EC 1.3.5.2). Catalysed by dihydroorotate dehydrogenase: I2456_15315.
5) Orotate + 5-Phospho-alpha-D-ribose 1-diphosphate => Orotidine 5'-phosphate. Orotidine 5'-phosphate + Diphosphate <=> Orotate + 5-Phospho-alpha-D-ribose 1-diphosphate (R01870, EC 2.4.2.10). Catalysed by orotate phosphoribosyltransferase: I2456_03465.
6) Orotidine 5'-phosphate => UMP. Orotidine 5'-phosphate <=> UMP + CO2 (R00965, EC 4.1.1.23). Catalysed by orotidine-5'-phosphate decarboxylase: pyrF (I2456_10765).

Thiamine biosynthesis, prokaryotes, AIR (+ DXP/glycine) => TMP/TPP (module M00895, partly present):
1) Sulfur-carrier protein => Adenylyl-[sulfur-carrier protein]. Reaction R07459. No gene is listed for this step.
2) Adenylyl-[sulfur-carrier protein] => Thiocarboxy-[sulfur-carrier protein]. Reaction R07461. No gene is listed for this step.
3) New starting compound: Glycine => Iminoglycine. Glycine + Oxygen <=> Iminoglycine + Hydrogen peroxide (R07463, EC 1.4.3.19). Catalysed by glycine oxidase: thiO (I2456_03710).
4) 1-Deoxy-D-xylulose 5-phosphate + Iminoglycine + Thiocarboxy-[sulfur-carrier protein] => 2-[(2R,5Z)-2-Carboxy-4-methylthiazol-5(2H)-ylidene]ethyl phosphate. 1-Deoxy-D-xylulose 5-phosphate + Iminoglycine + Thiocarboxy-[sulfur-carrier protein] <=> 2-[(2R,5Z)-2-Carboxy-4-methylthiazol-5(2H)-ylidene]ethyl phosphate + Sulfur-carrier protein + 2 H2O (R10247, EC 2.8.1.10). Catalysed by thiazole synthase: I2456_03720.
5) 2-[(2R,5Z)-2-Carboxy-4-methylthiazol-5(2H)-ylidene]ethyl phosphate => 2-(2-Carboxy-4-methylthiazol-5-yl)ethyl phosphate. Reaction R09977. No gene is listed for this step.
6) New starting compound: Aminoimidazole ribotide => 4-Amino-2-methyl-5-(phosphooxymethyl)pyrimidine. Aminoimidazole ribotide + S-Adenosyl-L-methionine <=> 4-Amino-2-methyl-5-(phosphooxymethyl)pyrimidine + 5'-Deoxyadenosine + L-Methionine + Formate + CO (R03472, EC 4.1.99.17). Catalysed by phosphomethylpyrimidine synthase: thiC (I2456_03805).
7) 4-Amino-2-methyl-5-(phosphooxymethyl)pyrimidine => 4-Amino-5-hydroxymethyl-2-methylpyrimidine diphosphate. ATP + 4-Amino-2-methyl-5-(phosphooxymethyl)pyrimidine <=> ADP + 4-Amino-5-hydroxymethyl-2-methylpyrimidine diphosphate (R04509, EC 2.7.4.7). Catalysed by hydroxymethylpyrimidine/phosphomethylpyrimidine kinase: thiD (I2456_03800).
8) 4-Amino-5-hydroxymethyl-2-methylpyrimidine diphosphate + 2-(2-Carboxy-4-methylthiazol-5-yl)ethyl phosphate => Thiamin monophosphate. 4-Amino-5-hydroxymethyl-2-methylpyrimidine diphosphate + 2-(2-Carboxy-4-methylthiazol-5-yl)ethyl phosphate <=> Thiamin monophosphate + Diphosphate + CO2 (R10712, EC 2.5.1.3). Catalysed by thiamine-phosphate pyrophosphorylase: I2456_03705.
9) Thiamin monophosphate => Thiamin diphosphate. ATP + Thiamin monophosphate <=> ADP + Thiamin diphosphate (R00617, EC 2.7.4.16). Catalysed by thiamine-monophosphate kinase: I2456_08835.

Molybdenum cofactor biosynthesis, GTP => molybdenum cofactor (module M00880, partly present):
1) GTP => (8S)-3',8-Cyclo-7,8-dihydroguanosine 5'-triphosphate. GTP + S-Adenosyl-L-methionine + Reduced acceptor <=> (8S)-3',8-Cyclo-7,8-dihydroguanosine 5'-triphosphate + 5'-Deoxyadenosine + L-Methionine + Acceptor (R09394, EC 4.1.99.22). Catalysed by GTP 3',8-cyclase: moaA (I2456_22180).
2) (8S)-3',8-Cyclo-7,8-dihydroguanosine 5'-triphosphate => Precursor Z. (8S)-3',8-Cyclo-7,8-dihydroguanosine 5'-triphosphate + H2O <=> Precursor Z + Diphosphate (R11372, EC 4.6.1.17). Catalysed by cyclic pyranopterin monophosphate synthase: moaC (I2456_22205).
3) Precursor Z => Molybdopterin. Precursor Z + 2 Thiocarboxy-[sulfur-carrier protein] <=> Molybdopterin + 2 Sulfur-carrier protein (R09395, EC 2.8.1.12). Catalysed by molybdopterin synthase catalytic subunit: I2456_22195.
4) Molybdopterin => Adenylated molybdopterin. Reaction R09726. No gene is listed for this step.
5) Adenylated molybdopterin => Molybdoenzyme molybdenum cofactor. Adenylated molybdopterin + Molybdate <=> Molybdoenzyme molybdenum cofactor + AMP + H2O (R09735, EC 2.10.1.1). Catalysed by molybdopterin molybdotransferase: I2456_03895, I2456_21540.

C1-unit interconversion, prokaryotes (module M00140, partly present):
1) Tetrahydrofolate => 5,10-Methylenetetrahydrofolate. 5,10-Methylenetetrahydrofolate + Glycine + H2O <=> Tetrahydrofolate + L-Serine (R00945, EC 2.1.2.1). Catalysed by glycine hydroxymethyltransferase: I2456_20680.
2) 5,10-Methylenetetrahydrofolate <=> 5,10-Methenyltetrahydrofolate. 5,10-Methylenetetrahydrofolate + NADP+ <=> 5,10-Methenyltetrahydrofolate + NADPH (R01220, EC 1.5.1.5). Catalysed by methylenetetrahydrofolate dehydrogenase (NADP+) / methenyltetrahydrofolate cyclohydrolase: I2456_06000.
3) 5,10-Methenyltetrahydrofolate <=> 10-Formyltetrahydrofolate. 5,10-Methenyltetrahydrofolate + H2O <=> 10-Formyltetrahydrofolate + H+ (R01655, EC 3.5.4.9). Catalysed by methylenetetrahydrofolate dehydrogenase (NADP+) / methenyltetrahydrofolate cyclohydrolase: I2456_06000.
4) 10-Formyltetrahydrofolate => Tetrahydrofolate. Reaction R00943. No gene is listed for this step.

Further reactions:
* Cobalt-sirohydrochlorin => Cobalt-factor III. Cobalt-sirohydrochlorin + S-Adenosyl-L-methionine <=> Cobalt-factor III + S-Adenosyl-L-homocysteine (R05808, EC 2.1.1.151). Catalysed by precorrin-2 C20-methyltransferase / precorrin-3B C17-methyltransferase: I2456_15045.
* Cobalt-precorrin 4 => Cobalt-precorrin 5A. Cobalt-precorrin 4 + S-Adenosyl-L-methionine <=> Cobalt-precorrin 5A + S-Adenosyl-L-homocysteine (R05810, EC 2.1.1.271). Catalysed by precorrin-4/cobalt-precorrin-4 C11-methyltransferase: cobM.
* Cobalt-precorrin 6 => Cobalt-dihydro-precorrin 6. Cobalt-precorrin 6 + NADH + H+ <=> Cobalt-dihydro-precorrin 6 + NAD+ (R05812, EC 1.3.1.106). Catalysed by precorrin-6A/cobalt-precorrin-6A reductase: I2456_15075.
* Cobalt-dihydro-precorrin 6 => Cobalt-precorrin 7. Cobalt-dihydro-precorrin 6 + S-Adenosyl-L-methionine <=> Cobalt-precorrin 7 + S-Adenosyl-L-homocysteine + CO2 (R07774, EC 2.1.1.196). Catalysed by precorrin-6B C5,15-methyltransferase / cobalt-precorrin-6B C5,C15-methyltransferase: cbiE.
* Cobalt-precorrin 7 => Cobalt-precorrin 8. Cobalt-precorrin 7 + S-Adenosyl-L-methionine <=> Cobalt-precorrin 8 + S-Adenosyl-L-homocysteine (R07775, EC 2.1.1.289). Catalysed by precorrin-6B C5,15-methyltransferase / cobalt-precorrin-6B C5,C15-methyltransferase: cbiE.
* Cobalt-precorrin 8 <=> Cobyrinate (R05814, EC 5.4.99.60). Catalysed by precorrin-8X/cobalt-precorrin-8 methylmutase: I2456_15040.
* Cobyrinate => Cob(II)yrinate a,c diamide. Cobyrinate + 2 L-Glutamine + 2 ATP + 2 H2O <=> Cob(II)yrinate a,c diamide + 2 L-Glutamate + 2 ADP + 2 Orthophosphate (R05815, EC 6.3.5.11). Catalysed by cobyrinic acid a,c-diamide synthase: I2456_09370.
* 3-Ketoglutaryl-[acp] methyl ester => 3-Hydroxyglutaryl-[acp] methyl ester. 3-Ketoglutaryl-[acp] methyl ester + NADPH + H+ <=> 3-Hydroxyglutaryl-[acp] methyl ester + NADP+ (R10116, EC 1.1.1.100). Catalysed by 3-oxoacyl-[acyl-carrier protein] reductase: I2456_00050, I2456_00505, I2456_00910, I2456_01915, I2456_02860, I2456_14025, I2456_14035, I2456_14475, I2456_19095, fabG (I2456_19130), I2456_22700, I2456_25625, I2456_26915.
* 3-Ketopimeloyl-[acp] methyl ester => 3-Hydroxypimeloyl-[acp] methyl ester. 3-Ketopimeloyl-[acp] methyl ester + NADPH + H+ <=> 3-Hydroxypimeloyl-[acp] methyl ester + NADP+ (R10120, EC 1.1.1.100). Catalysed by 3-oxoacyl-[acyl-carrier protein] reductase: I2456_00050, I2456_00505, I2456_00910, I2456_01915, I2456_02860, I2456_14025, I2456_14035, I2456_14475, I2456_19095, fabG, I2456_22700, I2456_25625, I2456_26915.
* 4-Hydroxy-3-polyprenylbenzoate => 2-Polyprenylphenol. 2-Polyprenylphenol + CO2 <=> 4-Hydroxy-3-polyprenylbenzoate (R04985, EC 4.1.1.98). Catalysed by flavin prenyltransferase: I2456_07050.
* 2-Methoxy-6-all-trans-polyprenyl-1,4-benzoquinol => 5-Methoxy-2-methyl-3-(all-trans-polyprenyl)benzene-1,4-diol. S-Adenosyl-L-methionine + 2-Methoxy-6-all-trans-polyprenyl-1,4-benzoquinol <=> S-Adenosyl-L-homocysteine + 5-Methoxy-2-methyl-3-(all-trans-polyprenyl)benzene-1,4-diol (R09737, EC 2.1.1.201). Catalysed by demethylmenaquinone methyltransferase / 2-methoxy-6-polyprenyl-1,4-benzoquinol methylase: I2456_04640.
* D-Fructose 6-phosphate => D-Mannose 6-phosphate. D-Mannose 6-phosphate <=> D-Fructose 6-phosphate (R00772, EC 5.3.1.8). Catalysed by mannose-6-phosphate isomerase: manA (I2456_06505).
* D-Mannose 1-phosphate => GDP-mannose. GTP + D-Mannose 1-phosphate <=> Diphosphate + GDP-mannose (R00885, EC 2.7.7.13). Catalysed by mannose-1-phosphate guanylyltransferase: I2456_06455.
* D-Glucose 1-phosphate => UDP-glucose. UTP + D-Glucose 1-phosphate <=> Diphosphate + UDP-glucose (R00289, EC 2.7.7.9). Catalysed by UTP--glucose-1-phosphate uridylyltransferase: I2456_21545.
* UDP-glucose => UDP-glucuronate. UDP-glucose + H2O + 2 NAD+ <=> UDP-glucuronate + 2 NADH + 2 H+ (R00286, EC 1.1.1.22). Catalysed by UDPglucose 6-dehydrogenase: I2456_03280, I2456_26300.
* 2-Oxo-3-hydroxy-4-phosphobutanoate <=> O-Phospho-4-hydroxy-L-threonine. O-Phospho-4-hydroxy-L-threonine + 2-Oxoglutarate <=> 2-Oxo-3-hydroxy-4-phosphobutanoate + L-Glutamate (R05085, EC 2.6.1.52). Catalysed by phosphoserine aminotransferase: I2456_22110.
* Pyridoxine phosphate => Pyridoxal phosphate. Pyridoxine phosphate + Oxygen <=> Hydrogen peroxide + Pyridoxal phosphate (R00278, EC 1.4.3.5). Catalysed by pyridoxamine 5'-phosphate oxidase: pdxH (I2456_22085).
* (2S)-2-Phospholactate => (2S)-Lactyl-2-diphospho-5'-guanosine. (2S)-2-Phospholactate + GTP <=> (2S)-Lactyl-2-diphospho-5'-guanosine + Diphosphate (R09397, EC 2.7.7.68). Catalysed by 2-phospho-L-lactate/phosphoenolpyruvate guanylyltransferase: cofC (I2456_08815).
* (2S)-Lactyl-2-diphospho-5'-guanosine + 7,8-Didemethyl-8-hydroxy-5-deazariboflavin => Coenzyme F420-0. 7,8-Didemethyl-8-hydroxy-5-deazariboflavin + (2S)-Lactyl-2-diphospho-5'-guanosine <=> Coenzyme F420-0 + GMP (R09398, EC 2.7.8.28). Catalysed by LPPG:FO 2-phospho-L-lactate transferase: I2456_06475.
* 3-Aminopropanal => beta-Alanine. 3-Aminopropanal + NAD+ + H2O <=> beta-Alanine + NADH + H+ (R00904, EC 1.2.1.3). Catalysed by aldehyde dehydrogenase (NAD+): I2456_02065, I2456_02725, I2456_11680, I2456_18660, I2456_20000, I2456_20335, I2456_22450, I2456_25105.
* 8-Amino-7-(carboxyamino)nonanoate => Dethiobiotin. 8-Amino-7-(carboxyamino)nonanoate + ATP <=> Dethiobiotin + ADP + Orthophosphate (R12934, EC 6.3.3.3). Catalysed by dethiobiotin synthetase: bioD.
* L-Glutamate => gamma-L-Glutamyl-L-cysteine. ATP + L-Glutamate + L-Cysteine <=> ADP + Orthophosphate + gamma-L-Glutamyl-L-cysteine (R00894, EC 6.3.2.2). Catalysed by glutamate---cysteine ligase: egtA (I2456_26535).
* D-Ribose 5-phosphate + D-Glyceraldehyde 3-phosphate + L-Glutamine => Pyridoxal phosphate. D-Ribose 5-phosphate + D-Glyceraldehyde 3-phosphate + L-Glutamine <=> Pyridoxal phosphate + L-Glutamate + 3 H2O + Orthophosphate (R10089, EC 4.3.3.6). Catalysed by pyridoxal 5'-phosphate synthase pdxS subunit: pdxS (I2456_10345); pyridoxal 5'-phosphate synthase pdxT subunit: pdxT (I2456_10355).
* Chorismate => 4-Amino-4-deoxychorismate. Chorismate + L-Glutamine <=> 4-Amino-4-deoxychorismate + L-Glutamate (R01716, EC 2.6.1.85). Catalysed by para-aminobenzoate synthetase component II: I2456_00110; para-aminobenzoate synthetase component I: I2456_21370.
* 4-Amino-4-deoxychorismate => 4-Aminobenzoate. 4-Amino-4-deoxychorismate <=> 4-Aminobenzoate + Pyruvate (R05553, EC 4.1.3.38). Catalysed by 4-amino-4-deoxychorismate lyase: I2456_24825.
* Phylloquinone => Phylloquinol. Phylloquinone + NADH + H+ <=> Phylloquinol + NAD+ (R03816, EC 1.6.5.2). Catalysed by NAD(P)H dehydrogenase (quinone): wrbA (I2456_08740).
* Heme => Heme O. Heme + H2O + trans,trans-Farnesyl diphosphate <=> Heme O + Diphosphate (R07411, EC 2.5.1.141). Catalysed by heme o synthase: I2456_11130.
* Heme O => Heme A. Heme O + H2O + 2 Acceptor <=> Heme A + 2 Reduced acceptor (R07412, EC 1.17.99.9). Catalysed by heme a synthase: I2456_11145.
* GTP => 7,8-Dihydroneopterin 3'-triphosphate. GTP + H2O <=> 7,8-Dihydroneopterin 3'-triphosphate + Formate (R00424, EC 3.5.4.16). Catalysed by GTP cyclohydrolase IA: I2456_14755, folE (I2456_25930), I2456_27365.
* 4-Methyl-5-(2-phosphooxyethyl)thiazole + 4-Amino-5-hydroxymethyl-2-methylpyrimidine diphosphate => Thiamin monophosphate. 4-Amino-5-hydroxymethyl-2-methylpyrimidine diphosphate + 4-Methyl-5-(2-phosphooxyethyl)thiazole <=> Diphosphate + Thiamin monophosphate (R03223, EC 2.5.1.3). Catalysed by thiamine-phosphate pyrophosphorylase: I2456_03705.
* Menaquinone => Menaquinol. Menaquinone + H+ + NADH <=> Menaquinol + NAD+ (R02964, EC 1.6.5.2). Catalysed by NAD(P)H dehydrogenase (quinone): wrbA.
* NAD+ => NADP+. ATP + NAD+ <=> ADP + NADP+ (R00104, EC 2.7.1.23). Catalysed by NAD+ kinase: I2456_12400.
* Dihydrofolate <=> Folate. Dihydrofolate + NAD+ <=> Folate + NADH + H+ (R02235, EC 1.5.1.3). Catalysed by dihydrofolate reductase: I2456_09645.
* Folate => Tetrahydrofolate. Tetrahydrofolate + 2 NAD+ <=> Folate + 2 NADH + 2 H+ (R00937, EC 1.5.1.3). Catalysed by dihydrofolate reductase: I2456_09645.
* Tetrahydrofolate <=> THF-L-glutamate. ATP + Tetrahydrofolate + L-Glutamate <=> ADP + Orthophosphate + THF-L-glutamate (R00942, EC 6.3.2.17). Catalysed by dihydrofolate synthase / folylpolyglutamate synthase: I2456_18230.
* Folate => Tetrahydrofolate. Tetrahydrofolate + 2 NADP+ <=> Folate + 2 NADPH + 2 H+ (R00940, EC 1.5.1.3). Catalysed by dihydrofolate reductase: I2456_09645.
* Dihydrofolate <=> Folate. Dihydrofolate + NADP+ <=> Folate + NADPH + H+ (R02236, EC 1.5.1.3). Catalysed by dihydrofolate reductase: I2456_09645.
* UDP-glucuronate <=> UDP-D-galacturonate (R01385, EC 5.1.3.6). Catalysed by UDP-glucuronate 4-epimerase: I2456_14075.
* 4-Amino-5-hydroxymethyl-2-methylpyrimidine => 4-Amino-2-methyl-5-(phosphooxymethyl)pyrimidine. ATP + 4-Amino-5-hydroxymethyl-2-methylpyrimidine <=> ADP + 4-Amino-2-methyl-5-(phosphooxymethyl)pyrimidine (R03471, EC 2.7.1.49). Catalysed by hydroxymethylpyrimidine/phosphomethylpyrimidine kinase: thiD.
* Enzyme N6-(dihydrolipoyl)lysine <=> Enzyme N6-(lipoyl)lysine. Enzyme N6-(dihydrolipoyl)lysine + NAD+ <=> Enzyme N6-(lipoyl)lysine + NADH + H+ (R07618, EC 1.8.1.4). Catalysed by dihydrolipoyl dehydrogenase: lpdA (I2456_04070).
* L-Methionine => S-Adenosyl-L-methionine. Orthophosphate + Diphosphate + S-Adenosyl-L-methionine <=> ATP + L-Methionine + H2O (R00177, EC 2.5.1.6). Catalysed by S-adenosylmethionine synthetase: I2456_10790.
* Nicotinamide => Nicotinate. Nicotinamide + H2O <=> Nicotinate + Ammonia (R01268, EC 3.5.1.19). Catalysed by nicotinamidase/pyrazinamidase: pncA (I2456_14835).
* Nicotinate => Nicotinate D-ribonucleotide. Nicotinate D-ribonucleotide + Diphosphate + ADP + Orthophosphate <=> Nicotinate + 5-Phospho-alpha-D-ribose 1-diphosphate + ATP + H2O + H+ (R01724, EC 6.3.4.21). Catalysed by nicotinate phosphoribosyltransferase: I2456_19245.
* Cob(I)alamin => Cobamide coenzyme. ATP + Cob(I)alamin <=> Triphosphate + Cobamide coenzyme (R01492, EC 2.5.1.17). Catalysed by cob(I)alamin adenosyltransferase: I2456_19330; cob(I)alamin adenosyltransferase: cobO.
* L-Cysteine => [Enzyme]-S-sulfanylcysteine. [Enzyme]-cysteine + L-Cysteine <=> [Enzyme]-S-sulfanylcysteine + L-Alanine (R07460, EC 2.8.1.7). Catalysed by cysteine desulfurase: I2456_08590.
* Reduced FMN => Dimethylbenzimidazole. Reduced FMN + Oxygen <=> Dimethylbenzimidazole + D-Erythrose 4-phosphate + H2O (R09083, EC 1.13.11.79). Catalysed by 5,6-dimethylbenzimidazole synthase: bluB (I2456_03095).
* 7,8-Dihydrobiopterin => Tetrahydrobiopterin. Tetrahydrobiopterin + NADP+ <=> 7,8-Dihydrobiopterin + NADPH + H+ (R11765, EC 1.5.1.3). Catalysed by dihydrofolate reductase: I2456_09645.
* THF-polyglutamate <=> THF-polyglutamate. ATP + THF-polyglutamate(n) + L-Glutamate <=> ADP + Orthophosphate + THF-polyglutamate(n+1) (R04241, EC 6.3.2.17). Catalysed by dihydrofolate synthase / folylpolyglutamate synthase: I2456_18230.

Modules complete in this genome:
* Adenine ribonucleotide biosynthesis, IMP => ADP,ATP (M00049)
* Pyrimidine ribonucleotide biosynthesis, UMP => UDP/UTP,CDP/CTP (M00052)
* NAD biosynthesis, aspartate => quinolinate => NAD (M00115)
* Pantothenate biosynthesis, valine/L-aspartate => pantothenate (M00119)
* Coenzyme A biosynthesis, pantothenate => CoA (M00120)
* Cobalamin biosynthesis, cobyrinate a,c-diamide => cobalamin (M00122)
* Biotin biosynthesis, pimeloyl-ACP/CoA => biotin (M00123)
* Siroheme biosynthesis, glutamyl-tRNA => siroheme (M00846)
* Lipoic acid biosynthesis, plants and bacteria, octanoyl-ACP => dihydrolipoyl-E2/H (M00881)
* Heme biosynthesis, bacteria, glutamyl-tRNA => coproporphyrin III => heme (M00926)
* Pyridoxal phosphate biosynthesis, R5P + glyceraldehyde-3P + glutamine => pyridoxal-P (M00916)
